A KEGG organism pathway
Organism: Canis lupus dingo (dingo) (Eukaryotes > Animals > Mammals > Carnivora)
The steps and any description are KEGG's general ones. This genome's genes are matched to them by orthology.

[Interactions and regulation (reference wiring, genes placed by orthology)]
PTH activates PTH1R.
PTH1R activates GNAS/112674186 [GNAS].
GNAS/112674186 [GNAS] activates ADCY6/ADCY9.
ADCY6/ADCY9 activates 3',5'-Cyclic AMP.
3',5'-Cyclic AMP activates PRKACB/PRKACA.
PRKACB/PRKACA activates TRPV5 by phosphorylation.
Calcitriol binds VDR.
VDR induces expression of TRPV5, CALB1 and SLC8A2/SLC8A3/SLC8A1.
Estradiol-17beta binds ESR1.
ESR1 induces expression of TRPV5, CALB1, ATP2B4 group (ATP2B4, ATP2B1, ATP2B2, ATP2B3) and SLC8A2/SLC8A3/SLC8A1.
RAB11A binds TRPV5.
TRPV5 binds RAB11A.
KL activates ATP1A4 group (ATP1A4, ATP1A3, ATP1A1, ATP1B2, ATP1B1, ATP1B4, ATP1B3, 125752062 [ATP1A]).
ATP1A4 group indirectly activates SLC8A2/SLC8A3/SLC8A1.
KLK1/112645075 [KLK1_2] activates BDKRB2.
BDKRB2 activates 112644686 [GNAQ].
112644686 [GNAQ] activates PLCB3 group (PLCB3, PLCB4, PLCB1, PLCB2).
PLCB3 group activates Diacylglycerol.
Diacylglycerol activates PRKCA/PRKCB/PRKCG.
PRKCA/PRKCB/PRKCG activates TRPV5 by phosphorylation.
KL activates TRPV5.
Calcium cation binds CALB1.
Calcium cation dissociates from CALB1.

[Genes]
KLK1 (112645074): kallikrein-1 isoform X2 [K01325; EC 3.4.21.35]
112645075: arginine esterase isoform X1 [K01325; EC 3.4.21.35]
DNM3 (112648607): dynamin-3 isoform X1 [K01528; EC 3.6.5.5]
DNM1 (112677265): LOW QUALITY PROTEIN: dynamin-1 [K01528; EC 3.6.5.5]
ATP1A4 (112642981): sodium/potassium-transporting ATPase subunit alpha-4 isoform X2 [K01539; EC 7.2.2.13]
ATP1A3 (112645400): LOW QUALITY PROTEIN: sodium/potassium-transporting ATPase subunit alpha-3 [K01539; EC 7.2.2.13]
ATP1A1 (112664143): sodium/potassium-transporting ATPase subunit alpha-1 isoform X1 [K01539; EC 7.2.2.13]
125752062: sodium/potassium-transporting ATPase subunit alpha-2 [K01539; EC 7.2.2.13]
ATP1B2 (112647439): sodium/potassium-transporting ATPase subunit beta-2 [K01540]
ATP1B1 (112648670): sodium/potassium-transporting ATPase subunit beta-1 [K01540]
ATP1B4 (112649320): protein ATP1B4 isoform X1 [K01540]
ATP1B3 (112661064): sodium/potassium-transporting ATPase subunit beta-3 isoform X1 [K01540]
PRKCA (112652873): protein kinase C alpha type isoform X1 [K02677; EC 2.7.11.13]
BDKRB2 (112657212): bradykinin receptor B2 [K03916]
PRKACB (112640987): cAMP-dependent protein kinase catalytic subunit beta isoform X1 [K04345; EC 2.7.11.11]
PRKACA (112666620): cAMP-dependent protein kinase catalytic subunit alpha isoform X1 [K04345; EC 2.7.11.11]
PTH1R (112666846): parathyroid hormone receptor 1 [K04585]
GNAS (112674185): guanine nucleotide-binding protein G(s) subunit alpha isoforms XLas isoform X1 [K04632]
112674186: neuroendocrine secretory protein 55 [K04632]
112644686: guanine nucleotide-binding protein G(q) subunit alpha isoform X2 [K04634]
CLTA (112650419): clathrin light chain A isoform X1 [K04644]
CLTB (112651884): clathrin light chain B isoform X1 [K04645]
CLTC (112655549): clathrin heavy chain 1 isoform X1 [K04646]
CLTCL1 (112676984): clathrin heavy chain 2 isoform X1 [K04646]
TRPV5 (112650890): transient receptor potential cation channel subfamily V member 5 [K04974]
PTH (112667658): parathyroid hormone [K05261]
SLC8A2 (112645236): solute carrier family 8 (sodium/calcium exchanger) [K05849]
SLC8A3 (112656994): solute carrier family 8 (sodium/calcium exchanger) [K05849]
SLC8A1 (112664470): solute carrier family 8 (sodium/calcium exchanger) [K05849]
ATP2B4 (112643261): plasma membrane calcium-transporting ATPase 4 isoform X1 [K05850; EC 7.2.2.10]
ATP2B1 (112654793): plasma membrane calcium-transporting ATPase 1 isoform X1 [K05850; EC 7.2.2.10]
ATP2B2 (112661717): plasma membrane calcium-transporting ATPase 2 isoform X1 [K05850; EC 7.2.2.10]
ATP2B3 (112668396): plasma membrane calcium-transporting ATPase 3 isoform X1 [K05850; EC 7.2.2.10]
PLCB3 (112659377): 1-phosphatidylinositol 4,5-bisphosphate phosphodiesterase beta-3 isoform X1 [K05858; EC 3.1.4.11]
PLCB4 (112673608): 1-phosphatidylinositol 4,5-bisphosphate phosphodiesterase beta-4 isoform X2 [K05858; EC 3.1.4.11]
PLCB1 (112673609): 1-phosphatidylinositol 4,5-bisphosphate phosphodiesterase beta-1 isoform X1 [K05858; EC 3.1.4.11]
PLCB2 (112676127): 1-phosphatidylinositol 4,5-bisphosphate phosphodiesterase beta-2 isoform X5 [K05858; EC 3.1.4.11]
RAB11A (112675728): ras-related protein Rab-11A [K07904]
ADCY6 (112678267): adenylate cyclase type 6 isoform X2 [K08046; EC 4.6.1.1]
ADCY9 (112640443): adenylate cyclase type 9 isoform X1 [K08049; EC 4.6.1.1]
VDR (112678245): vitamin D3 receptor [K08539]
ESR1 (112644313): estrogen receptor isoform X2 [K08550]
AP2A1 (112645128): AP-2 complex subunit alpha-1 isoform X1 [K11824]
AP2A2 (112663247): AP-2 complex subunit alpha-2 isoform X1 [K11824]
AP2B1 (112655334): AP-2 complex subunit beta isoform X1 [K11825]
AP2M1 (112662705): AP-2 complex subunit mu isoform X1 [K11826]
AP2S1 (112645255): AP-2 complex subunit sigma isoform X1 [K11827]
KL (112670177): klotho [K14756; EC 3.2.1.31]
CALB1 (112650760): calbindin [K14757]
PRKCB (112640230): protein kinase C beta type isoform X1 [K19662; EC 2.7.11.13]
PRKCG (112645036): protein kinase C gamma type [K19663; EC 2.7.11.13]
DNM2 (112666511): dynamin-2 isoform X1 [K23484; EC 3.6.5.5]

Name of this pathway: Endocrine and other factor-regulated calcium reabsorption - Canis lupus dingo (dingo)
KEGG pathway clud04961
Class: Organismal Systems > Excretory system

Calcium (Ca2+) is essential for numerous physiological functions including intracellular signalling processes, neuronal excitability, muscle contraction and bone formation. Therefore, its homeostasis is finely maintained through the coordination of intestinal absorption, renal reabsorption, and bone resorption. In kidney, the late part of the distal convoluted tubule (DCT) and the connecting tubule (CNT) are the site of active Ca2+ transport and precisely regulate Ca2+ reabsorption. Following Ca2+ entry through TRPV5, Ca2+ bound to calbindin-D28K diffuses to the basolateral side, where it is extruded into the blood compartment through NCX1 and to a lesser extent PMCA1b. In the urinary compartment, both klotho and tissue kallikrein (TK) increase the apical abundance of TRPV5. In the blood compartment, PTH, 1,25(OH)2D3 and estrogen increase the transcription and protein expression of the luminal Ca2+ channels, calbindins, and the extrusion systems.
